NADH to cytochrome bo oxidase electron transfer I in an organism or community that the file does not name
Subsystem of output (mishakula-group/BioEMMA_article), a genome-scale metabolic model of an organism or community that the file does not name. It holds 15 reactions and 22 genes.

reaction | equation | compartment | EC | gene rule | PMID
rxn05747_c0: quinone reductase | H+ + NADH + Menaquinone 7 => NAD + mql7 | cytosol | 7.1.1.2 | BJKHBEAE_01540 or BJKHBEAE_02062 or BJKHBEAE_02755 or BJKHBEAE_02823 or BJKHBEAE_03173 or BJKHBEAE_03601 | -
rxn06108_c0: NADH:ubiquinone oxidoreductase | H+ + NADH + Q => NAD + QH2 | cytosol | 1.6.5.9 | ((BJKHBEAE_01017 or BJKHBEAE_01024) and BJKHBEAE_01018 and BJKHBEAE_01019 and BJKHBEAE_01020 and BJKHBEAE_01021 and BJKHBEAE_01022 and BJKHBEAE_01023 and BJKHBEAE_01025 and BJKHBEAE_01027 and BJKHBEAE_01028) or BJKHBEAE_03173 | -
rxn08972_c0: NADH dehydrogenase (ubiquinone-8 & 3 protons) (periplasm) | 5 H+ [cytosol] + NADH [cytosol] + Ubiquinone-8 [cytosol] <=> NAD [cytosol] + 4 H+ [extracellular space] + Ubiquinol-8 [cytosol] | several | 7.1.1.2 | BJKHBEAE_03173 | -
rxn08975_c0: dihydronicotinamide adenine dinucleotide-coenzyme Q reductase | H+ + NADH + Ubiquinone-8 => NAD + Ubiquinol-8 | cytosol | 7.1.1.2 | BJKHBEAE_03173 | -
rxn09523_c0: Complex I dehydrogenase | H+ + NADH + Ubiquinone-6 => NAD + Ubiquinol-6 | cytosol | 7.1.1.2 | BJKHBEAE_03173 | -
rxn13727_c0: NADH dehydrogenase (menaquinone-7 & 4 protons) | 5 H+ [cytosol] + NADH [cytosol] + Menaquinone 7 [cytosol] => NAD [cytosol] + 4 H+ [extracellular space] + mql7 [cytosol] | several | 7.1.1.2 | BJKHBEAE_03173 | -
rxn13728_c0: NADH dehydrogenase (methylmenaquinone7 & no proton) | H+ + NADH + methylmenaquinone 7 => NAD + methymenaquinol 7 | cytosol | 7.1.1.2 | BJKHBEAE_03173 | -
rxn13729_c0: NADH dehydrogenase (methylmenaquinone-7 & 4 protons) | 5 H+ [cytosol] + NADH [cytosol] + methylmenaquinone 7 [cytosol] <=> NAD [cytosol] + 4 H+ [extracellular space] + methymenaquinol 7 [cytosol] | several | 7.1.1.2 | BJKHBEAE_03173 | -
rxn90145_c0: ubiquinol oxidase (H+-transporting) | 5 H+ [cytosol] + O2 [cytosol] + 2 Ubiquinol-8 [cytosol] => 2 H2O [cytosol] + 5 H+ [extracellular space] + 2 Ubiquinone-8 [cytosol] | several | 7.1.1.3 | (BJKHBEAE_00424 or BJKHBEAE_03633) and (BJKHBEAE_00425 or BJKHBEAE_02497 or BJKHBEAE_03634) | -
rxn08971_c0: NADH dehydrogenase (menaquinone-8 & 0 protons) | H+ + NADH + Menaquinone 8 => NAD + Menaquinol 8 | cytosol | 7.1.1.2 | BJKHBEAE_03173 | -
rxn08973_c0: NADH dehydrogenase (menaquinone-8 & 3 protons) (periplasm) | NAD [cytosol] + 3 H+ [extracellular space] + Menaquinol 8 [cytosol] => 4 H+ [cytosol] + NADH [cytosol] + Menaquinone 8 [cytosol] | several | 7.1.1.2 | BJKHBEAE_03173 | -
rxn10123_c0: NADH dehydrogenase (menaquinone-8 & 2 protons) | 3 H+ [cytosol] + NADH [cytosol] + Menaquinone 8 [cytosol] => NAD [cytosol] + 2 H+ [extracellular space] + Menaquinol 8 [cytosol] | several | 7.1.1.2 | BJKHBEAE_03173 | -
rxn08974_c0: NADH dehydrogenase (demethylmenaquinone-8 & 3 protons) (periplasm) | NAD [cytosol] + 3 H+ [extracellular space] + 2-Demethylmenaquinol 8 [cytosol] => 4 H+ [cytosol] + NADH [cytosol] + 2-Demethylmenaquinone 8 [cytosol] | several | 7.1.1.2 | BJKHBEAE_03173 | -
rxn08976_c0: quinone reductase | H+ + NADH + 2-Demethylmenaquinone 8 => NAD + 2-Demethylmenaquinol 8 | cytosol | 7.1.1.2 | BJKHBEAE_01540 or BJKHBEAE_02062 or BJKHBEAE_02755 or BJKHBEAE_02823 or BJKHBEAE_03173 or BJKHBEAE_03601 | -
rxn10124_c0: NADH dehydrogenase (demethylmenaquinone-8 & 2.8 protons) | 3.8 H+ [cytosol] + NADH [cytosol] + 2-Demethylmenaquinone 8 [cytosol] => NAD [cytosol] + 2.8 H+ [extracellular space] + 2-Demethylmenaquinol 8 [cytosol] | several | 7.1.1.2 | BJKHBEAE_03173 | -